One subsystem of AGORA2 Escherichia coli 95 0941, a genome-scale metabolic model of Escherichia coli 95 0941, version 2.01: 17 reactions and 33 genes.

reaction | equation | compartment | EC | gene rule | PMID
2-Hydroxybutyrate:NAD+ Oxidoreductase | 2-Hydroxybutyrate + NAD+ <-> 2-Oxobutanoate + H+ + NADH | cytosol | 1.1.1.27 | EC950941_RS0101865 | -
2-Oxobutanoate formate lyase | 2-Oxobutanoate + CoA -> Formate + Propanoyl-CoA | cytosol | 2.3.1.54 | (EC950941_RS0103790 or EC950941_RS0122140 or EC950941_RS0110450) or EC950941_RS0122140 | -
2-Methylcitrate Synthase | H2O + Oxaloacetate + Propanoyl-CoA -> 2-methylcitrate(3-) + CoA + H+ | cytosol | 2.3.3.5 | (WP_001285909.1 or EC950941_RS0108075) or EC950941_RS0104115 | -
2-methylcitrate dehydratase | 2-methylcitrate(3-) -> (Z)-but-2-ene-1,2,3-tricarboxylate + H2O | cytosol | 4.2.1.79 | EC950941_RS0108080 or WP_001275861.1 | -
2-methylisocitrate dehydratase | (Z)-but-2-ene-1,2,3-tricarboxylate + H2O -> (2S,3R)-3-hydroxybutane-1,2,3-tricarboxylate | cytosol | 4.2.1.99 | - | -
methylisocitrate lyase | (2S,3R)-3-hydroxybutane-1,2,3-tricarboxylate <-> Pyruvate + Succinate | cytosol | 4.1.3.30 | WP_000052205.1 or EC950941_RS0108070 | -
Malonyl CoA pyruvate carboxytransferase | Malonyl-CoA + Pyruvate <-> Acetyl-CoA + Oxaloacetate | cytosol | - | EC950941_RS0105330 | -
S 2 Methyl 3 oxopropanoyl CoA pyruvate carboxyltransferase | (S)-methylmalonyl-CoA(5-) + Pyruvate <-> Oxaloacetate + Propanoyl-CoA | cytosol | - | EC950941_RS0105330 | -
Propanoyl-CoA:acetyl-CoA C-acyltransferase | choloyl-CoA(4-) + Propanoyl-CoA <-> 3alpha,7alpha,12alpha-trihydroxy-24-oxo-5beta-cholestan-26-oyl-CoA(4-) + CoA | cytosol | - | EC950941_RS0108120 or WP_001315293.1 | -
Phosphate acetyltransferase | phosphate + Propanoyl-CoA -> CoA + Propanoyl phosphate | cytosol | 2.3.1.8 | EC950941_RS0117970 or WP_000582978.1 or WP_000086722.1 | -
Propionate kinase | ADP + Propanoyl phosphate <-> ATP + Propionate | cytosol | 2.7.2.1 | (EC950941_RS0117965 or WP_000095707.1 or EC950941_RS0122145) or (WP_001297162.1 or EC950941_RS0122145) or (EC950941_RS0122145 or WP_001297162.1) | -
Acetate Coenzyme A Ligase (ADP-Forming) | ATP + CoA + Propionate -> ADP + phosphate + Propanoyl-CoA | cytosol | 6.2.1.13 | (WP_000010276.1 or EC950941_RS0108085) and (WP_000078239.1 or EC950941_RS0104440) | -
Acetyl Coenzyme A Synthase (Propionate) | ATP + CoA + Propionate -> AMP + Propanoyl-CoA + Diphosphate | cytosol | 6.2.1.17 | WP_000010276.1 or EC950941_RS0108085 | -
3-Hydroxypropionate Dehydrogenase | 3-hydroxypropionate + NAD+ <-> H+ + 3-oxopropanoate + NADH | cytosol | 1.1.1.59 | EC950941_RS0114025 | -
3-Oxopropanoate:NADP+ oxidoreductase (decarboxylating, CoA-acetylating) | CoA + 3-oxopropanoate + NADP+ <-> H+ + Malonyl-CoA + NADPH | cytosol | - | WP_001289165.1 or WP_000799956.1 or EC950941_RS0100955 | -
Acetoacetyl Coenzyme A:Acetate Coa-Transferase | Acetoacetate + ATP + CoA -> Acetoacetyl-CoA + AMP + Diphosphate | cytosol | 6.2.1.16 | (WP_032155551.1 or EC950941_RS0115485) and unknown gene | -
Methylmalonyl-CoA mutase | Succinyl-CoA <-> (R)-methylmalonyl-CoA(5-) | cytosol | 5.4.99.2 | EC950941_RS0121040 or WP_000064239.1 | -

Genes: EC950941_RS0101865, EC950941_RS0114025, WP_032155551.1, EC950941_RS0115485, WP_000010276.1, EC950941_RS0108085, WP_000078239.1, EC950941_RS0104440, EC950941_RS0105330, EC950941_RS0108080, WP_001275861.1, WP_000052205.1, EC950941_RS0108070, WP_001285909.1, EC950941_RS0108075, EC950941_RS0104115, EC950941_RS0121040, WP_000064239.1, WP_001289165.1, WP_000799956.1, EC950941_RS0100955, EC950941_RS0103790, EC950941_RS0122140, EC950941_RS0110450, EC950941_RS0117965, WP_000095707.1, EC950941_RS0122145, WP_001297162.1, EC950941_RS0108120, WP_001315293.1, EC950941_RS0117970, WP_000582978.1, WP_000086722.1

Subsystem: Propanoate metabolism